One subsystem of SRR9222262.asm1 (Gibbons-Lab/2021_microbiome_course_data), a genome-scale metabolic model of an organism or community that the file does not name: 29 reactions and 14 genes.
The model file names no subsystems; reactions are grouped by the subsystem or pathway that their identifiers have in BiGG, VMH, KEGG or MetaCyc, so a group may be only a fragment of its pathway.

1. D-alanine-D-alanine dipeptidase, EC 3.4.13.22
   D-Alanyl-D-alanine + H2O → 2 D-Alanine  (cytosol)
   Genes: k141_39_52

2. L-alanyl-gamma-L-glutamate peptidase, EC 3.4.13.18
   L-alanine-L-glutamate + H2O → L-Alanine + L-Glutamate  (cytosol)
   Genes: k141_42_1

3. Murein D,D-endopeptidase (murein3px4p) (periplasm)
   H2O + Two disacharide linked murein units, tripeptide crosslinked tetrapeptide (A2pm->D-ala) (middle of chain) → Two linked disacharide tetrapeptide and tripeptide murein units (uncrosslinked, middle of chain)  (periplasm)
   Genes: k141_30_9 or k141_39_77 or k141_53_238

4. Murein lytic transglycosylase (murein4p3p) (periplasm)
   Two linked disacharide tetrapeptide and tripeptide murein units (uncrosslinked, middle of chain) → N-Acetyl-D-glucosamine(anhydrous)N-Acetylmuramyl-tripeptide + N-Acetyl-D-glucosamine(anhydrous)N-Acetylmuramyl-tetrapeptide  (periplasm)
   Genes: k141_74_317

5. N-Acetyl-D-glucosamine(anhydrous)N-Acetylmuramyl-tripeptide amidase (periplasm)
   N-Acetyl-D-glucosamine(anhydrous)N-Acetylmuramyl-tripeptide + H2O → L-alanine-D-glutamate-meso-2,6-diaminoheptanedioate + N-Acetyl-D-glucosamine(anhydrous)N-Acetylmuramic acid  (periplasm)
   Genes: k141_32_16

6. Tripeptide (LalaDgluMdap) transport via ABC system (periplasm)
   L-alanine-D-glutamate-meso-2,6-diaminoheptanedioate [periplasm] + ATP [cytosol] + H2O [cytosol] → L-alanine-D-glutamate-meso-2,6-diaminoheptanedioate [cytosol] + ADP [cytosol] + H+ [cytosol] + Phosphate [cytosol]
   Genes: k141_30_55

7. UDP-N-acetylmuramate:L-alanyl-gamma-D-glutamyl-meso-diaminopimelate ligase
   L-alanine-D-glutamate-meso-2,6-diaminoheptanedioate + ATP + UDP-N-acetylmuramate → ADP + H+ + Phosphate + UDP-N-acetylmuramoyl-L-alanyl-D-gamma-glutamyl-meso-2,6-diaminopimelate  (cytosol)
   Genes: k141_40_85

8. GlcNAc-anhMurNAc tripeptide transport in via proton symport (periplasm)
   N-Acetyl-D-glucosamine(anhydrous)N-Acetylmuramyl-tripeptide [periplasm] + H+ [periplasm] → N-Acetyl-D-glucosamine(anhydrous)N-Acetylmuramyl-tripeptide [cytosol] + H+ [cytosol]
   Genes: k141_68_157

9. N-Acetyl-D-glucosamine(anhydrous)N-Acetylmuramyl-tripeptide beta -1,4-N-acetylglucosaminidase
   N-Acetyl-D-glucosamine(anhydrous)N-Acetylmuramyl-tripeptide + H2O → N-Acetyl-D-glucosamine + 1,6-anhydrous-N-Acetylmuramyl-tripeptide  (cytosol)

10. N-acetylglucosamine kinase, EC 2.7.1.59
   N-Acetyl-D-glucosamine + ATP → N-Acetyl-D-glucosamine 6-phosphate + ADP + H+  (cytosol)
   Genes: k141_28_53

11. Anhydrous-N-Acetylmuramyl-tripeptide amidase
   1,6-anhydrous-N-Acetylmuramyl-tripeptide + H2O → L-alanine-D-glutamate-meso-2,6-diaminoheptanedioate + 1,6-anhydrous-N-Acetylmuramate  (cytosol)

12. 1,6-anhydrous-N-Acetylmuramate kinase
   1,6-anhydrous-N-Acetylmuramate + ATP + H2O → N-acetylmuramate 6-phosphate + ADP + H+  (cytosol)

13. N-Acetyl-D-glucosamine(anhydrous)N-Acetylmuramyl-tetrapeptide amidase (periplasm)
   N-Acetyl-D-glucosamine(anhydrous)N-Acetylmuramyl-tetrapeptide + H2O → L-alanine-D-glutamate-meso-2,6-diaminoheptanedioate-D-alanine + N-Acetyl-D-glucosamine(anhydrous)N-Acetylmuramic acid  (periplasm)
   Genes: k141_32_16

14. Tetrapeptide L,D-carboxypeptidase (periplasm)
   L-alanine-D-glutamate-meso-2,6-diaminoheptanedioate-D-alanine + H2O → L-alanine-D-glutamate-meso-2,6-diaminoheptanedioate + D-Alanine  (periplasm)
   Genes: k141_30_9

15. Tetrapeptide (LalaDgluMdapDala) transport via ABC system (periplasm)
   L-alanine-D-glutamate-meso-2,6-diaminoheptanedioate-D-alanine [periplasm] + ATP [cytosol] + H2O [cytosol] → L-alanine-D-glutamate-meso-2,6-diaminoheptanedioate-D-alanine [cytosol] + ADP [cytosol] + H+ [cytosol] + Phosphate [cytosol]
   Genes: k141_30_55

16. UDP-N-acetylmuramate:L-alanyl-gamma-D-glutamyl-meso-diaminopimelate-D-alanine ligase
   L-alanine-D-glutamate-meso-2,6-diaminoheptanedioate-D-alanine + ATP + UDP-N-acetylmuramate → ADP + H+ + Phosphate + UDP-N-acetylmuramoyl-L-alanyl-D-gamma-glutamyl-meso-2,6-diaminopimelate-D-alanine  (cytosol)
   Genes: k141_40_85

17. UDP-N-acetylmuramoyl-L-alanyl-D-gamma-glutamyl-meso-2,6-diaminopimelate-D-alanine L,D-carboxypeptidase
   H2O + UDP-N-acetylmuramoyl-L-alanyl-D-gamma-glutamyl-meso-2,6-diaminopimelate-D-alanine → D-Alanine + UDP-N-acetylmuramoyl-L-alanyl-D-gamma-glutamyl-meso-2,6-diaminopimelate  (cytosol)

18. N-Acetyl-D-glucosamine(anhydrous)N-Acetylmuramyl-tetrapeptide L,D-carboxypeptidase (periplasmic)
   N-Acetyl-D-glucosamine(anhydrous)N-Acetylmuramyl-tetrapeptide + H2O → D-Alanine + N-Acetyl-D-glucosamine(anhydrous)N-Acetylmuramyl-tripeptide  (periplasm)
   Genes: k141_30_9

19. GlcNAc-anhMurNAc tetrapeptide transport in via proton symport (periplasm)
   N-Acetyl-D-glucosamine(anhydrous)N-Acetylmuramyl-tetrapeptide [periplasm] + H+ [periplasm] → N-Acetyl-D-glucosamine(anhydrous)N-Acetylmuramyl-tetrapeptide [cytosol] + H+ [cytosol]
   Genes: k141_68_157

20. N-Acetyl-D-glucosamine(anhydrous)N-Acetylmuramyl-tetrapeptide beta -1,4-N-acetylglucosaminidase
   N-Acetyl-D-glucosamine(anhydrous)N-Acetylmuramyl-tetrapeptide + H2O → N-Acetyl-D-glucosamine + 1,6-anhydrous-N-Acetylmuramyl-tetrapeptide  (cytosol)

21. Anhydrous-N-Acetylmuramyl-tetrapeptide amidase
   1,6-anhydrous-N-Acetylmuramyl-tetrapeptide + H2O → L-alanine-D-glutamate-meso-2,6-diaminoheptanedioate-D-alanine + 1,6-anhydrous-N-Acetylmuramate  (cytosol)

22. Murein D,D-endopeptidase (murein5px4p) (periplasm)
   H2O + Two disacharide linked murein units, pentapeptide crosslinked tetrapeptide (A2pm->D-ala) (middle of chain) → Two linked disacharide pentapeptide and tetrapeptide murein units (uncrosslinked, middle of chain)  (periplasm)
   Genes: k141_30_9 or k141_39_77 or k141_53_238

23. Murein D,D-endopeptidase (murein4px4px4p) (periplasm)
   H2O + Three disacharide linked murein units (tetrapeptide crosslinked tetrapeptide (A2pm->D-ala) & tetrapeptide corsslinked tetrapeptide (A2pm->D-ala)) (middle of chain) → Three disacharide linked murein units (tetrapeptide crosslinked tetrapeptide (A2pm->D-ala), one uncrosslinked tetrapaptide) (middle of chain)  (periplasm)
   Genes: k141_30_9 or k141_39_77 or k141_53_238

24. Murein lytic transglycosylase (murein4px4p4p) (periplasm)
   Three disacharide linked murein units (tetrapeptide crosslinked tetrapeptide (A2pm->D-ala), one uncrosslinked tetrapaptide) (middle of chain) → N-Acetyl-D-glucosamine(anhydrous)N-Acetylmuramyl-tetrapeptide + Two disacharide linked murein units, tetrapeptide corsslinked tetrapeptide (A2pm->D-ala) (middle of chain)  (periplasm)
   Genes: k141_74_317

25. Murein D,D-endopeptidase (murein4px4p) (periplasm)
   H2O + Two disacharide linked murein units, tetrapeptide corsslinked tetrapeptide (A2pm->D-ala) (middle of chain) → Two linked disacharide tetrapeptide murein units (uncrosslinked, middle of chain)  (periplasm)
   Genes: k141_30_9 or k141_39_77 or k141_53_238

26. Murein lytic transglycosylase (murein4p4p) (periplasm)
   Two linked disacharide tetrapeptide murein units (uncrosslinked, middle of chain) → 2 N-Acetyl-D-glucosamine(anhydrous)N-Acetylmuramyl-tetrapeptide  (periplasm)
   Genes: k141_74_317

27. Murein L,D-endopeptidase (murein3px3p) (periplasm)
   H2O + Two disacharide linked murein units, tripeptide crosslinked tripeptide (A2pm->A2pm) (middle of chain) → Two linked disacharide tripeptide murein units (uncrosslinked, middle of chain)  (periplasm)
   Genes: k141_21_4 or k141_40_37 or k141_74_398

28. Murein lytic transglycosylase (murein3p3p) (periplasm)
   Two linked disacharide tripeptide murein units (uncrosslinked, middle of chain) → 2 N-Acetyl-D-glucosamine(anhydrous)N-Acetylmuramyl-tripeptide  (periplasm)
   Genes: k141_74_317

29. Murein L,D-endopeptidase (murein5px3p) (periplasm)
   H2O + Two disacharide linked murein units, pentapeptide corsslinked tripeptide (A2pm->A2pm) (middle of chain) → Two linked disacharide pentapeptide and tripeptide murein units (uncrosslinked, middle of chain)  (periplasm)
   Genes: k141_21_4 or k141_40_37 or k141_74_398

Genes: k141_30_55, k141_30_9, k141_28_53, k141_32_16, k141_68_157, k141_39_52, k141_42_1, k141_39_77, k141_53_238, k141_21_4, k141_40_37, k141_74_398, k141_74_317, k141_40_85

Subsystem: Murein Recycling